One subsystem of SRR9206497.asm1 (Gibbons-Lab/2021_microbiome_course_data), a genome-scale metabolic model of an organism or community that the file does not name: 29 reactions and 10 genes.
The model file names no subsystems; reactions are grouped by the subsystem or pathway that their identifiers have in BiGG, VMH, KEGG or MetaCyc, so a group may be only a fragment of its pathway.

1. Acetyl-CoA C-acetyltransferase, EC 2.3.1.9
   2 Acetyl-CoA ⇌ Acetoacetyl-CoA + CoA  (cytosol)

2. Acetyl-CoA carboxylase, EC 6.4.1.2
   Acetyl-CoA + ATP + Bicarbonate → ADP + H+ + Malonyl CoA + Phosphate  (cytosol)
   Genes: k141_100_151 or k141_35_21 or k141_48_10 or k141_48_12 or (k141_48_10 and k141_48_12)

3. Malonyl-CoA-ACP transacylase, EC 2.3.1.-, 2.3.1.0, 2.3.1.39, 2.3.1.85, 2.3.1.86
   Acyl carrier protein + Malonyl CoA ⇌ CoA + Malonyl-[acyl-carrier protein]  (cytosol)
   Genes: k141_42_38 or (k141_111_11 and k141_42_38)

4. Acyl-CoA dehydrogenase (hexanoyl-CoA), EC 1.3.99.3
   FAD + Hexanoyl-CoA (n-C6:0CoA) ⇌ FADH2 + Trans-Hex-2-enoyl-CoA  (cytosol)
   Genes: k141_10_31

5. 3-hydroxyacyl-CoA dehydratase (3-hydroxyhexanoyl-CoA), EC 4.2.1.17, 4.2.1.74
   (S)-3-Hydroxyhexanoyl-CoA ⇌ H2O + Trans-Hex-2-enoyl-CoA  (cytosol)
   Genes: k141_36_84

6. Acyl-CoA dehydrogenase (octanoyl-CoA), EC 1.3.3.6, 1.3.8.7, 1.3.8.8, 1.3.99.-, 1.3.99.3
   FAD + Octanoyl-CoA (n-C8:0CoA) ⇌ FADH2 + Trans-Oct-2-enoyl-CoA  (cytosol)
   Genes: k141_10_31

7. 3-hydroxyacyl-CoA dehydratase (3-hydroxyoctanoyl-CoA), EC 4.2.1.17, 4.2.1.74
   (S)-3-Hydroxyoctanoyl-CoA ⇌ H2O + Trans-Oct-2-enoyl-CoA  (cytosol)
   Genes: k141_36_84

8. Acyl-CoA dehydrogenase (decanoyl-CoA), EC 1.3.99.3
   Decanoyl-CoA (n-C10:0CoA) + FAD ⇌ Trans-Dec-2-enoyl-CoA + FADH2  (cytosol)
   Genes: k141_10_31

9. 3-hydroxyacyl-CoA dehydratase (3-hydroxydecanoyl-CoA), EC 4.2.1.17, 4.2.1.74
   (S)-3-Hydroxydecanoyl-CoA ⇌ Trans-Dec-2-enoyl-CoA + H2O  (cytosol)
   Genes: k141_36_84

10. Acyl-CoA dehydrogenase (dodecanoyl-CoA), EC 1.3.3.6, 1.3.8.7, 1.3.8.8, 1.3.99.-, 1.3.99.3
   Dodecanoyl-CoA (n-C12:0CoA) + FAD ⇌ Trans-Dodec-2-enoyl-CoA + FADH2  (cytosol)
   Genes: k141_10_31

11. 3-hydroxyacyl-CoA dehydratase (3-hydroxydodecanoyl-CoA), EC 4.2.1.17, 4.2.1.74
   (S)-3-Hydroxydodecanoyl-CoA ⇌ Trans-Dodec-2-enoyl-CoA + H2O  (cytosol)
   Genes: k141_36_84

12. Acyl-CoA dehydrogenase (tetradecanoyl-CoA), EC 1.3.3.6, 1.3.8.7, 1.3.8.8, 1.3.8.9, 1.3.99.-, 1.3.99.3
   FAD + Tetradecanoyl-CoA (n-C14:0CoA) ⇌ FADH2 + Trans-Tetradec-2-enoyl-CoA  (cytosol)
   Genes: k141_10_31

13. 3-cis-2-trans-enoyl-CoA isomerase, EC 5.3.3.8
   Tetradecenoyl-CoA (n-C14:1CoA) ⇌ Trans-Tetradec-2-enoyl-CoA  (cytosol)
   Genes: k141_36_84

14. 3-hydroxyacyl-CoA dehydratase (3-hydroxytetradecanoyl-CoA), EC 4.2.1.17, 4.2.1.74
   (S)-3-Hydroxytetradecanoyl-CoA ⇌ H2O + Trans-Tetradec-2-enoyl-CoA  (cytosol)
   Genes: k141_36_84

15. Acyl-CoA dehydrogenase (hexadecanoyl-CoA), EC 1.3.3.6, 1.3.8.7, 1.3.8.8, 1.3.8.9, 1.3.99.-, 1.3.99.3
   FAD + Palmitoyl-CoA (n-C16:0CoA) ⇌ FADH2 + Trans-Hexadec-2-enoyl-CoA  (cytosol)
   Genes: k141_10_31

16. 3-cis-2-trans-enoyl-CoA isomerase, EC 5.3.3.8
   Hexadecenoyl-CoA (n-C16:1CoA) ⇌ Trans-Hexadec-2-enoyl-CoA  (cytosol)
   Genes: k141_36_84

17. 3-hydroxyacyl-CoA dehydratase (3-hydroxyhexadecanoyl-CoA), EC 4.2.1.17, 4.2.1.74
   (S)-3-Hydroxyhexadecanoyl-CoA ⇌ H2O + Trans-Hexadec-2-enoyl-CoA  (cytosol)
   Genes: k141_36_84

18. Acyl-CoA dehydrogenase (octadecanoyl-CoA)
   FAD + Stearoyl-CoA (n-C18:0CoA) ⇌ FADH2 + Trans-Octadec-2-enoyl-CoA  (cytosol)
   Genes: k141_10_31

19. 3-cis-2-trans-enoyl-CoA isomerase, EC 5.3.3.8
   Octadecenoyl-CoA (n-C18:1CoA) ⇌ Trans-Octadec-2-enoyl-CoA  (cytosol)
   Genes: k141_36_84

20. 3-hydroxyacyl-CoA dehydratase (3-hydroxyoctadecanoyl-CoA), EC 4.2.1.134, 4.2.1.17
   (S)-3-Hydroxyoctadecanoyl-CoA ⇌ H2O + Trans-Octadec-2-enoyl-CoA  (cytosol)
   Genes: k141_36_84

21. 3-hydroxyacyl-CoA dehydratase (3-hydroxybutanoyl-CoA), EC 4.2.1.150, 4.2.1.17, 4.2.1.55
   (S)-3-Hydroxybutanoyl-CoA ⇌ Crotonoyl-CoA + H2O  (cytosol)
   Genes: k141_36_84

22. Acyl-CoA dehydrogenase (butanoyl-CoA)
   Crotonoyl-CoA + FADH2 → Butanoyl-CoA + FAD  (cytosol)
   Genes: k141_10_31 or k141_10_32 or k141_10_33

23. Acetyl-CoA C-acyltransferase (butanoyl-CoA) (r), EC 2.3.1.16, 2.3.1.9
   Acetyl-CoA + Butanoyl-CoA ⇌ 3-Oxohexanoyl-CoA + CoA  (cytosol)

24. Acyl-CoA dehydrogenase (butanoyl-CoA), EC 1.3.3.6, 1.3.8.1, 1.3.8.7, 1.3.99.-, 1.3.99.3
   Butanoyl-CoA + FAD → Crotonoyl-CoA + FADH2  (cytosol)
   Genes: k141_10_31

25. Acetyl-CoA C-acyltransferase (3-oxovaleryl-CoA)
   Acetyl-CoA + Propanoyl-CoA ⇌ 3-Ocopentanoyl-CoA + CoA  (cytosol)

26. 3-hydroxyacyl-CoA dehydrogenase (3-hydroxyacyl-CoA dehydrogenase (3-oxovaleryl-CoA))
   3-Ocopentanoyl-CoA + H+ + NADH ⇌ 3-Hydroxypentoyl-CoA + NAD+  (cytosol)

27. 3-hydroxyacyl-CoA dehydratase (3-hydroxypentanoyl-CoA)
   3-Hydroxypentoyl-CoA ⇌ H2O + Pent-2-enoyl-CoA  (cytosol)
   Genes: k141_36_84

28. 3-hydroxyacyl-CoA dehydrogenase (3-oxooctadecanoyl-CoA), peroxisomal, EC 1.1.1.35
   3-Oxooctadecanoyl-CoA + H+ + NADH ⇌ (S)-3-Hydroxyoctadecanoyl-CoA + NAD+  (cytosol)

29. 3-hydroxyacyl-CoA dehydrogenase (3-oxooctadecanoyl-CoA), EC 1.1.1.35
   (S)-3-Hydroxyoctadecanoyl-CoA + NAD+ → 3-Oxooctadecanoyl-CoA + H+ + NADH  (cytosol)
   Genes: k141_36_84

Genes: k141_100_151, k141_35_21, k141_48_10, k141_48_12, k141_10_31, k141_10_32, k141_10_33, k141_36_84, k141_42_38, k141_111_11

Subsystem: Membrane Lipid Metabolism